AGORA2 Campylobacter jejuni subsp jejuni 2008 1025: Nucleotide sugar metabolism
Organism: Campylobacter jejuni subsp jejuni 2008 1025
6 reactions and 9 genes.

- D-Glucose 1-phosphate + GTP + H+ => GDP-glucose + Diphosphate in the cytosol. GTP:alpha-D-glucose-1-phosphate guanylyltransferase, encoded by CJE145_RS02315 or WP_002852502.1.
- CDP-3,6-dideoxy-D-glucose <=> CDP-3,6-dideoxy-D-mannose in the cytosol. CDP-3,6-dideoxy-D-glucose 2-epimerase, encoded by CJE145_RS02300 or WP_002811473.1 or WP_002858400.1 or CJE145_RS00540.
- ADP + D-Glucose 1-phosphate + H+ <=> ADP alpha-D-glucoside(2-) + phosphate in the cytosol. ADP:glucose-1-phosphate adenylyltransferase, encoded by WP_002851486.1.
- dTTP + D-Glucose 1-phosphate + H+ => dTDP-glucose(2-) + Diphosphate in the cytosol. Glucose-1-Phosphate Thymidylyltransferase (EC 2.7.7.24), no gene assigned.
- dTDP-glucose(2-) => dTDP-4-dehydro-6-deoxy-alpha-D-glucose(2-) + H2O in the cytosol. DTDPglucose 4, 6-Dehydratase (EC 4.2.1.46), no gene assigned.
- ADP + H+ + alpha-D-Ribose 5-phosphate <=> ADPribose + phosphate in the cytosol. ADP:D-ribose-5-phosphate adenylyltransferase, encoded by WP_002874993.1 or CJE145_RS06195.

Genes: CJE145_RS02315, WP_002852502.1, CJE145_RS02300, WP_002811473.1, WP_002858400.1, CJE145_RS00540, WP_002851486.1, WP_002874993.1, CJE145_RS06195